411489.0 (lanl/friendlyNets): Fatty acid elongation
Organism: Clostridium sp. L2-50
6 reactions and 1 gene.
The model file names no subsystems; reactions are grouped by the subsystem or pathway that their identifiers have in BiGG, VMH, KEGG or MetaCyc, so a group may be only a fragment of its pathway.

reaction | equation | compartment | EC | gene rule | PMID
Hexanoyl-CoA:acetyl-CoA C-acyltransferase | Hexanoyl-CoA + Acetyl-CoA <-> 3-Oxooctanoyl-CoA + CoA | cytosol | 2.3.1.16 | EDO58996.1 | -
Octanoyl-CoA:acetyl-CoA C-acyltransferase | Octanoyl-CoA + Acetyl-CoA <-> 3-Oxodecanoyl-CoA + CoA | cytosol | 2.3.1.16 | EDO58996.1 or EDO58996.1 | -
myristoyl-CoA:acetylCoA C-myristoyltransferase | Myristoyl-CoA + Acetyl-CoA <-> 3-Oxopalmitoyl-CoA + CoA | cytosol | 2.3.1.155, 2.3.1.16 | EDO58996.1 | -
Decanoyl-CoA:acetyl-CoA C-acyltransferase | Decanoyl-CoA + Acetyl-CoA <-> 3-Oxododecanoyl-CoA + CoA | cytosol | 2.3.1.16 | EDO58996.1 or EDO58996.1 | -
butanoyl-CoA:acetyl-CoA C-butanoyltransferase | Butyryl-CoA + Acetyl-CoA <-> 3-Oxohexanoyl-CoA + CoA | cytosol | 2.3.1.16, 2.3.1.9 | EDO58996.1 or EDO58996.1 | -
Lauroyl-CoA:acetyl-CoA C-acyltransferase | Lauroyl-CoA + Acetyl-CoA <-> 3-Oxotetradecanoyl-CoA + CoA | cytosol | 2.3.1.16 | EDO58996.1 or EDO58996.1 | -